Pathway: Biosynthesis of cofactors - Pseudazoarcus pumilus (part 2 of 2)
KEGG pathway atw01240
Organism: Pseudazoarcus pumilus (Prokaryotes > Bacteria > Betaproteobacteria > Pseudazoarcus)
Genes are placed on KEGG's reference pathway by orthology. The organism may not use every step.

Lipoic acid biosynthesis, plants and bacteria, octanoyl-ACP => dihydrolipoyl-E2/H (module M00881, complete in this genome):
3) From the substrate of step 1: Octanoyl-[acp] => [Glycine cleavage system H]-N6-octanoyl-L-lysine. Octanoyl-[acp] + Glycine cleavage system H <=> [Glycine cleavage system H]-N6-octanoyl-L-lysine + Acyl-carrier protein (R12428, EC 2.3.1.181). Catalysed by lipoyl(octanoyl) transferase: C0099_15205.
4) [Glycine cleavage system H]-N6-octanoyl-L-lysine => Dihydrolipoylprotein. [Glycine cleavage system H]-N6-octanoyl-L-lysine + [Fe-S] cluster scaffold protein carrying a [4Fe-4S]2+ cluster + 2 S-Adenosyl-L-methionine + 2 Reduced [2Fe-2S] ferredoxin + 8 H+ <=> Dihydrolipoylprotein + [Fe-S] cluster scaffold protein + 2 Hydrogen sulfide + 4 Fe2+ + 2 L-Methionine + 2 5'-Deoxyadenosine + 2 Oxidized [2Fe-2S] ferredoxin (R12424, EC 2.8.1.8). Catalysed by lipoyl synthase: lipA.

Glutathione biosynthesis, glutamate => glutathione (module M00118, complete in this genome):
1) L-Glutamate => gamma-L-Glutamyl-L-cysteine. ATP + L-Glutamate + L-Cysteine <=> ADP + Orthophosphate + gamma-L-Glutamyl-L-cysteine (R00894, EC 6.3.2.2). Catalysed by glutamate---cysteine ligase: gshA (C0099_14535).
2) gamma-L-Glutamyl-L-cysteine => Glutathione. ATP + gamma-L-Glutamyl-L-cysteine + Glycine <=> ADP + Orthophosphate + Glutathione (R00497, EC 6.3.2.3). Catalysed by glutathione synthase: C0099_14530.

Riboflavin biosynthesis, plants and bacteria, GTP => riboflavin/FMN/FAD (module M00125, partly present):
1) GTP => 2,5-Diamino-6-(5-phospho-D-ribosylamino)pyrimidin-4(3H)-one. GTP + 4 H2O <=> Formate + 2,5-Diamino-6-(5-phospho-D-ribosylamino)pyrimidin-4(3H)-one + 2 Orthophosphate (R00425, EC 3.5.4.25). Catalysed by 3,4-dihydroxy 2-butanone 4-phosphate synthase / GTP cyclohydrolase II: ribB (C0099_00540).
2) 2,5-Diamino-6-(5-phospho-D-ribosylamino)pyrimidin-4(3H)-one => 5-Amino-6-(5'-phosphoribosylamino)uracil. 2,5-Diamino-6-(5-phospho-D-ribosylamino)pyrimidin-4(3H)-one + H2O <=> 5-Amino-6-(5'-phosphoribosylamino)uracil + Ammonia (R03459, EC 3.5.4.26). Catalysed by diaminohydroxyphosphoribosylaminopyrimidine deaminase / 5-amino-6-(5-phosphoribosylamino)uracil reductase: ribD (C0099_06820).
3) 5-Amino-6-(5'-phosphoribosylamino)uracil => 5-Amino-6-(5'-phospho-D-ribitylamino)uracil. 5-Amino-6-(5'-phospho-D-ribitylamino)uracil + NADP+ <=> 5-Amino-6-(5'-phosphoribosylamino)uracil + NADPH + H+ (R03458, EC 1.1.1.193). Catalysed by diaminohydroxyphosphoribosylaminopyrimidine deaminase / 5-amino-6-(5-phosphoribosylamino)uracil reductase: ribD.
4) 5-Amino-6-(5'-phospho-D-ribitylamino)uracil => 5-Amino-6-(1-D-ribitylamino)uracil. Reaction R07280. No gene is listed for this step.
5) New starting compound: D-Ribulose 5-phosphate => L-3,4-Dihydroxybutan-2-one 4-phosphate. D-Ribulose 5-phosphate <=> L-3,4-Dihydroxybutan-2-one 4-phosphate + Formate (R07281, EC 4.1.99.12). Catalysed by 3,4-dihydroxy 2-butanone 4-phosphate synthase / GTP cyclohydrolase II: ribB.
6) 5-Amino-6-(1-D-ribitylamino)uracil + L-3,4-Dihydroxybutan-2-one 4-phosphate => 6,7-Dimethyl-8-(D-ribityl)lumazine. 5-Amino-6-(1-D-ribitylamino)uracil + L-3,4-Dihydroxybutan-2-one 4-phosphate <=> 6,7-Dimethyl-8-(D-ribityl)lumazine + 2 H2O + Orthophosphate (R04457, EC 2.5.1.78). Catalysed by 6,7-dimethyl-8-ribityllumazine synthase: C0099_00535.
7) 6,7-Dimethyl-8-(D-ribityl)lumazine => Riboflavin. 2 6,7-Dimethyl-8-(D-ribityl)lumazine <=> Riboflavin + 5-Amino-6-(1-D-ribitylamino)uracil (R00066, EC 2.5.1.9). Catalysed by riboflavin synthase: C0099_00545.
8) Riboflavin => FMN. ATP + Riboflavin <=> ADP + FMN (R00549, EC 2.7.1.26). Catalysed by riboflavin kinase / FMN adenylyltransferase: C0099_12160.
9) FMN => FAD. ATP + FMN <=> Diphosphate + FAD (R00161, EC 2.7.7.2). Catalysed by riboflavin kinase / FMN adenylyltransferase: C0099_12160.

De novo pyrimidine biosynthesis, glutamine (+ PRPP) => UMP (module M00051, partly present):
1) L-Glutamine => Carbamoyl phosphate. 2 ATP + L-Glutamine + HCO3- + H2O <=> 2 ADP + Orthophosphate + L-Glutamate + Carbamoyl phosphate (R00575, EC 6.3.5.5). Catalysed by carbamoyl-phosphate synthase large subunit: carB (C0099_07330); carbamoyl-phosphate synthase small subunit: C0099_07325.
2) Carbamoyl phosphate => N-Carbamoyl-L-aspartate. Carbamoyl phosphate + L-Aspartate <=> Orthophosphate + N-Carbamoyl-L-aspartate (R01397, EC 2.1.3.2). Catalysed by aspartate carbamoyltransferase catalytic subunit: pyrB (C0099_02675).
3) N-Carbamoyl-L-aspartate => (S)-Dihydroorotate. (S)-Dihydroorotate + H2O <=> N-Carbamoyl-L-aspartate (R01993, EC 3.5.2.3). Catalysed by dihydroorotase: C0099_02670, C0099_12330.
4) (S)-Dihydroorotate => Orotate. (S)-Dihydroorotate + Quinone <=> Orotate + Hydroquinone (R01868, EC 1.3.5.2). Catalysed by dihydroorotate dehydrogenase: C0099_08325.
5) Orotate + 5-Phospho-alpha-D-ribose 1-diphosphate => Orotidine 5'-phosphate. Orotidine 5'-phosphate + Diphosphate <=> Orotate + 5-Phospho-alpha-D-ribose 1-diphosphate (R01870, EC 2.4.2.10). Catalysed by orotate phosphoribosyltransferase: C0099_13910.
6) Orotidine 5'-phosphate => UMP. Orotidine 5'-phosphate <=> UMP + CO2 (R00965, EC 4.1.1.23). Catalysed by orotidine-5'-phosphate decarboxylase: pyrF (C0099_00615).

Pyridoxal phosphate biosynthesis, erythrose-4P => pyridoxal-P (module M00124, partly present):
1) D-Erythrose 4-phosphate <=> 4-Phospho-D-erythronate. D-Erythrose 4-phosphate + NAD+ + H2O <=> 4-Phospho-D-erythronate + NADH + H+ (R01825, EC 1.2.1.72). Catalysed by D-erythrose 4-phosphate dehydrogenase: gapA (C0099_01210).
2) 4-Phospho-D-erythronate <=> 2-Oxo-3-hydroxy-4-phosphobutanoate. Reaction R04210. No gene is listed for this step.
3) 2-Oxo-3-hydroxy-4-phosphobutanoate <=> O-Phospho-4-hydroxy-L-threonine. O-Phospho-4-hydroxy-L-threonine + 2-Oxoglutarate <=> 2-Oxo-3-hydroxy-4-phosphobutanoate + L-Glutamate (R05085, EC 2.6.1.52). Catalysed by phosphoserine aminotransferase: C0099_06300.
4) O-Phospho-4-hydroxy-L-threonine => 2-Amino-3-oxo-4-phosphonooxybutyrate. O-Phospho-4-hydroxy-L-threonine + NAD+ <=> 2-Amino-3-oxo-4-phosphonooxybutyrate + NADH + H+ (R05681, EC 1.1.1.262). Catalysed by 4-hydroxythreonine-4-phosphate dehydrogenase: pdxA (C0099_04050).
5) 2-Amino-3-oxo-4-phosphonooxybutyrate => 3-Amino-2-oxopropyl phosphate. 2-Amino-3-oxo-4-phosphonooxybutyrate <=> 3-Amino-2-oxopropyl phosphate + CO2 (R07406, EC 1.1.1.262). Catalysed by 4-hydroxythreonine-4-phosphate dehydrogenase: pdxA.
6) 3-Amino-2-oxopropyl phosphate => Pyridoxine phosphate. 3-Amino-2-oxopropyl phosphate + 1-Deoxy-D-xylulose 5-phosphate <=> Pyridoxine phosphate + Orthophosphate + 2 H2O (R05838, EC 2.6.99.2). Catalysed by pyridoxine 5-phosphate synthase: C0099_05190.
7) Pyridoxine phosphate => Pyridoxal phosphate. Pyridoxine phosphate + Oxygen <=> Hydrogen peroxide + Pyridoxal phosphate (R00278, EC 1.4.3.5). Catalysed by pyridoxamine 5'-phosphate oxidase: pdxH (C0099_14400).

Thiamine biosynthesis, prokaryotes, AIR (+ DXP/tyrosine) => TMP/TPP (module M00127, partly present):
1) Sulfur-carrier protein => Adenylyl-[sulfur-carrier protein]. Reaction R07459. No gene is listed for this step.
2) Adenylyl-[sulfur-carrier protein] => Thiocarboxy-[sulfur-carrier protein]. Reaction R07461. No gene is listed for this step.
3) New starting compound: L-Tyrosine => Iminoglycine. Reaction R10246. No gene is listed for this step.
4) 1-Deoxy-D-xylulose 5-phosphate + Iminoglycine + Thiocarboxy-[sulfur-carrier protein] => 2-[(2R,5Z)-2-Carboxy-4-methylthiazol-5(2H)-ylidene]ethyl phosphate. 1-Deoxy-D-xylulose 5-phosphate + Iminoglycine + Thiocarboxy-[sulfur-carrier protein] <=> 2-[(2R,5Z)-2-Carboxy-4-methylthiazol-5(2H)-ylidene]ethyl phosphate + Sulfur-carrier protein + 2 H2O (R10247, EC 2.8.1.10). Catalysed by thiazole synthase: C0099_00965.
5) 2-[(2R,5Z)-2-Carboxy-4-methylthiazol-5(2H)-ylidene]ethyl phosphate => 2-(2-Carboxy-4-methylthiazol-5-yl)ethyl phosphate. Reaction R09977. No gene is listed for this step.
6) New starting compound: Aminoimidazole ribotide => 4-Amino-2-methyl-5-(phosphooxymethyl)pyrimidine. Aminoimidazole ribotide + S-Adenosyl-L-methionine <=> 4-Amino-2-methyl-5-(phosphooxymethyl)pyrimidine + 5'-Deoxyadenosine + L-Methionine + Formate + CO (R03472, EC 4.1.99.17). Catalysed by phosphomethylpyrimidine synthase: C0099_02800.
7) 4-Amino-2-methyl-5-(phosphooxymethyl)pyrimidine => 4-Amino-5-hydroxymethyl-2-methylpyrimidine diphosphate. ATP + 4-Amino-2-methyl-5-(phosphooxymethyl)pyrimidine <=> ADP + 4-Amino-5-hydroxymethyl-2-methylpyrimidine diphosphate (R04509, EC 2.7.4.7). Catalysed by hydroxymethylpyrimidine/phosphomethylpyrimidine kinase: thiD (C0099_02805).
8) 4-Amino-5-hydroxymethyl-2-methylpyrimidine diphosphate + 2-(2-Carboxy-4-methylthiazol-5-yl)ethyl phosphate => Thiamin monophosphate. 4-Amino-5-hydroxymethyl-2-methylpyrimidine diphosphate + 2-(2-Carboxy-4-methylthiazol-5-yl)ethyl phosphate <=> Thiamin monophosphate + Diphosphate + CO2 (R10712, EC 2.5.1.3). Catalysed by thiamine-phosphate pyrophosphorylase: C0099_02730.
9) Thiamin monophosphate => Thiamin diphosphate. ATP + Thiamin monophosphate <=> ADP + Thiamin diphosphate (R00617, EC 2.7.4.16). Catalysed by thiamine-monophosphate kinase: thiL (C0099_13795).

C1-unit interconversion, prokaryotes (module M00140, partly present):
1) Tetrahydrofolate => 5,10-Methylenetetrahydrofolate. 5,10-Methylenetetrahydrofolate + Glycine + H2O <=> Tetrahydrofolate + L-Serine (R00945, EC 2.1.2.1). Catalysed by glycine hydroxymethyltransferase: glyA (C0099_06830).
2) 5,10-Methylenetetrahydrofolate <=> 5,10-Methenyltetrahydrofolate. 5,10-Methylenetetrahydrofolate + NADP+ <=> 5,10-Methenyltetrahydrofolate + NADPH (R01220, EC 1.5.1.5). Catalysed by methylenetetrahydrofolate dehydrogenase (NADP+) / methenyltetrahydrofolate cyclohydrolase: C0099_06570.
3) 5,10-Methenyltetrahydrofolate <=> 10-Formyltetrahydrofolate. 5,10-Methenyltetrahydrofolate + H2O <=> 10-Formyltetrahydrofolate + H+ (R01655, EC 3.5.4.9). Catalysed by methylenetetrahydrofolate dehydrogenase (NADP+) / methenyltetrahydrofolate cyclohydrolase: C0099_06570.
4) 10-Formyltetrahydrofolate => Tetrahydrofolate. Reaction R00943. No gene is listed for this step.

Pantothenate biosynthesis, valine/L-aspartate => pantothenate (module M00119, partly present):
1) L-Valine <=> 3-Methyl-2-oxobutanoic acid. L-Valine + 2-Oxoglutarate <=> 3-Methyl-2-oxobutanoic acid + L-Glutamate (R01214, EC 2.6.1.42). Catalysed by branched-chain amino acid aminotransferase: C0099_06925.
2) 3-Methyl-2-oxobutanoic acid => 2-Dehydropantoate. 5,10-Methylenetetrahydrofolate + 3-Methyl-2-oxobutanoic acid + H2O <=> Tetrahydrofolate + 2-Dehydropantoate (R01226, EC 2.1.2.11). Catalysed by 3-methyl-2-oxobutanoate hydroxymethyltransferase: panB (C0099_05545).
3) 2-Dehydropantoate => (R)-Pantoate. Reaction R02472. No gene is listed for this step.
4) New starting compound: L-Aspartate => beta-Alanine. Reaction R00489. No gene is listed for this step.
5) (R)-Pantoate + beta-Alanine => Pantothenate. ATP + (R)-Pantoate + beta-Alanine <=> AMP + Diphosphate + Pantothenate (R02473, EC 6.3.2.1). Catalysed by pantoate--beta-alanine ligase: C0099_05540.

Further reactions:
* Uroporphyrinogen III => Precorrin 2. 2 S-Adenosyl-L-methionine + Uroporphyrinogen III <=> 2 S-Adenosyl-L-homocysteine + Precorrin 2 (R03194, EC 2.1.1.107). Catalysed by uroporphyrin-III C-methyltransferase: cobA (C0099_03575); uroporphyrin-III C-methyltransferase: C0099_03985.
* Sirohydrochlorin => Cobalt-sirohydrochlorin. Sirohydrochlorin + Cobalt ion <=> Cobalt-sirohydrochlorin + 2 H+ (R05807, EC 4.99.1.3). Catalysed by sirohydrochlorin cobaltochelatase: C0099_03180.
* Demethylmenaquinol => Menaquinol. Demethylmenaquinol + S-Adenosyl-L-methionine <=> Menaquinol + S-Adenosyl-L-homocysteine (R09736, EC 2.1.1.163). Catalysed by demethylmenaquinone methyltransferase / 2-methoxy-6-polyprenyl-1,4-benzoquinol methylase: C0099_15310.
* Cob(II)yrinate a,c diamide => Adenosyl cobyrinate a,c diamide. 2 ATP + 2 Cob(II)yrinate a,c diamide + [Reduced NADPH---hemoprotein reductase] <=> 2 Triphosphate + 2 Adenosyl cobyrinate a,c diamide + [Oxidized NADPH---hemoprotein reductase] (R12184, EC 2.5.1.17). Catalysed by cob(I)alamin adenosyltransferase: C0099_06890.
* Adenosyl cobyrinate hexaamide => Adenosyl cobinamide. ATP + Adenosyl cobyrinate hexaamide + (R)-1-Aminopropan-2-ol <=> ADP + Orthophosphate + Adenosyl cobinamide (R07302, EC 6.3.1.10). Catalysed by adenosylcobinamide-phosphate synthase: C0099_11400.
* Adenosyl cobyrinate hexaamide => Adenosyl cobinamide phosphate. Adenosyl cobyrinate hexaamide + D-1-Aminopropan-2-ol O-phosphate + ATP <=> Adenosyl cobinamide phosphate + ADP + Orthophosphate (R06529, EC 6.3.1.10). Catalysed by adenosylcobinamide-phosphate synthase: C0099_11400.
* Dimethylbenzimidazole => N1-(5-Phospho-alpha-D-ribosyl)-5,6-dimethylbenzimidazole. Nicotinate D-ribonucleotide + Dimethylbenzimidazole <=> Nicotinate + N1-(5-Phospho-alpha-D-ribosyl)-5,6-dimethylbenzimidazole + H+ (R04148, EC 2.4.2.21). Catalysed by nicotinate-nucleotide--dimethylbenzimidazole phosphoribosyltransferase: C0099_12505.
* Coproporphyrin III => Fe-coproporphyrin III. Fe-coproporphyrin III + 2 H+ <=> Coproporphyrin III + Fe2+ (R11329, EC 4.99.1.9). Catalysed by protoporphyrin/coproporphyrin ferrochelatase: C0099_07290.
* D-Glucose 1-phosphate => UDP-glucose. UTP + D-Glucose 1-phosphate <=> Diphosphate + UDP-glucose (R00289, EC 2.7.7.9). Catalysed by UTP--glucose-1-phosphate uridylyltransferase: galU (C0099_07910).
* UDP-glucose => UDP-glucuronate. UDP-glucose + H2O + 2 NAD+ <=> UDP-glucuronate + 2 NADH + 2 H+ (R00286, EC 1.1.1.22). Catalysed by UDPglucose 6-dehydrogenase: C0099_04385.
* 8-Amino-7-(carboxyamino)nonanoate => Dethiobiotin. 8-Amino-7-(carboxyamino)nonanoate + ATP <=> Dethiobiotin + ADP + Orthophosphate (R12934, EC 6.3.3.3). Catalysed by dethiobiotin synthetase: bioD.
* Chorismate => 4-Amino-4-deoxychorismate. Chorismate + L-Glutamine <=> 4-Amino-4-deoxychorismate + L-Glutamate (R01716, EC 2.6.1.85). Catalysed by para-aminobenzoate synthetase / 4-amino-4-deoxychorismate lyase: pabB (C0099_07720).
* 4-Amino-4-deoxychorismate => 4-Aminobenzoate. 4-Amino-4-deoxychorismate <=> 4-Aminobenzoate + Pyruvate (R05553, EC 4.1.3.38). Catalysed by para-aminobenzoate synthetase / 4-amino-4-deoxychorismate lyase: pabB.
* Phylloquinone => Phylloquinol. Phylloquinone + NADH + H+ <=> Phylloquinol + NAD+ (R03816, EC 1.6.5.2). Catalysed by NAD(P)H dehydrogenase (quinone): C0099_05450.
* Heme => Heme O. Heme + H2O + trans,trans-Farnesyl diphosphate <=> Heme O + Diphosphate (R07411, EC 2.5.1.141). Catalysed by heme o synthase: C0099_06260.
* Heme O => Heme A. Heme O + H2O + 2 Acceptor <=> Heme A + 2 Reduced acceptor (R07412, EC 1.17.99.9). Catalysed by heme a synthase: C0099_06255.
* GTP => 7,8-Dihydroneopterin 3'-triphosphate. GTP + H2O <=> 7,8-Dihydroneopterin 3'-triphosphate + Formate (R00424, EC 3.5.4.16). Catalysed by GTP cyclohydrolase IA: C0099_09105; GTP cyclohydrolase IB: C0099_12205.
* 7,8-Dihydroneopterin 3'-triphosphate => 6-Pyruvoyltetrahydropterin. 7,8-Dihydroneopterin 3'-triphosphate <=> 6-Pyruvoyltetrahydropterin + Triphosphate (R04286, EC 4.2.3.12). Catalysed by 6-pyruvoyltetrahydropterin/6-carboxytetrahydropterin synthase: queD (C0099_09625).
* 4-Methyl-5-(2-phosphooxyethyl)thiazole + 4-Amino-5-hydroxymethyl-2-methylpyrimidine diphosphate => Thiamin monophosphate. 4-Amino-5-hydroxymethyl-2-methylpyrimidine diphosphate + 4-Methyl-5-(2-phosphooxyethyl)thiazole <=> Diphosphate + Thiamin monophosphate (R03223, EC 2.5.1.3). Catalysed by thiamine-phosphate pyrophosphorylase: C0099_02730.
* Menaquinone => Menaquinol. Menaquinone + H+ + NADH <=> Menaquinol + NAD+ (R02964, EC 1.6.5.2). Catalysed by NAD(P)H dehydrogenase (quinone): C0099_05450.
* NAD+ => NADP+. ATP + NAD+ <=> ADP + NADP+ (R00104, EC 2.7.1.23). Catalysed by NAD+ kinase: C0099_07300.
* Dihydrofolate <=> Folate. Dihydrofolate + NAD+ <=> Folate + NADH + H+ (R02235, EC 1.5.1.3). Catalysed by dihydrofolate reductase: C0099_04615.
* Folate => Tetrahydrofolate. Tetrahydrofolate + 2 NAD+ <=> Folate + 2 NADH + 2 H+ (R00937, EC 1.5.1.3). Catalysed by dihydrofolate reductase: C0099_04615.
* Tetrahydrofolate <=> THF-L-glutamate. ATP + Tetrahydrofolate + L-Glutamate <=> ADP + Orthophosphate + THF-L-glutamate (R00942, EC 6.3.2.17). Catalysed by dihydrofolate synthase / folylpolyglutamate synthase: C0099_07215.
* Folate => Tetrahydrofolate. Tetrahydrofolate + 2 NADP+ <=> Folate + 2 NADPH + 2 H+ (R00940, EC 1.5.1.3). Catalysed by dihydrofolate reductase: C0099_04615.
* Dihydrofolate <=> Folate. Dihydrofolate + NADP+ <=> Folate + NADPH + H+ (R02236, EC 1.5.1.3). Catalysed by dihydrofolate reductase: C0099_04615.
* UDP-glucuronate <=> UDP-D-galacturonate (R01385, EC 5.1.3.6). Catalysed by UDP-glucuronate 4-epimerase: C0099_12420.
* Thiamine => 5-(2-Hydroxyethyl)-4-methylthiazole + 4-Amino-5-hydroxymethyl-2-methylpyrimidine. Thiamine + H2O <=> 4-Amino-5-hydroxymethyl-2-methylpyrimidine + 5-(2-Hydroxyethyl)-4-methylthiazole + H+ (R02133, EC 3.5.99.2). Catalysed by thiaminase (transcriptional activator TenA): tenA (C0099_11985).
* 4-Amino-5-hydroxymethyl-2-methylpyrimidine => 4-Amino-2-methyl-5-(phosphooxymethyl)pyrimidine. ATP + 4-Amino-5-hydroxymethyl-2-methylpyrimidine <=> ADP + 4-Amino-2-methyl-5-(phosphooxymethyl)pyrimidine (R03471, EC 2.7.1.49). Catalysed by hydroxymethylpyrimidine/phosphomethylpyrimidine kinase: thiD.
* Enzyme N6-(dihydrolipoyl)lysine <=> Enzyme N6-(lipoyl)lysine. Enzyme N6-(dihydrolipoyl)lysine + NAD+ <=> Enzyme N6-(lipoyl)lysine + NADH + H+ (R07618, EC 1.8.1.4). Catalysed by dihydrolipoyl dehydrogenase: lpdA (C0099_06540), lpdA (C0099_09365).
* L-Methionine => S-Adenosyl-L-methionine. Orthophosphate + Diphosphate + S-Adenosyl-L-methionine <=> ATP + L-Methionine + H2O (R00177, EC 2.5.1.6). Catalysed by S-adenosylmethionine synthetase: C0099_02290.
* Nicotinamide => Nicotinate. Nicotinamide + H2O <=> Nicotinate + Ammonia (R01268, EC 3.5.1.19). Catalysed by nicotinamidase/pyrazinamidase: C0099_00315.
* Nicotinate => Nicotinate D-ribonucleotide. Nicotinate D-ribonucleotide + Diphosphate + ADP + Orthophosphate <=> Nicotinate + 5-Phospho-alpha-D-ribose 1-diphosphate + ATP + H2O + H+ (R01724, EC 6.3.4.21). Catalysed by nicotinate phosphoribosyltransferase: C0099_00310.
* Cob(I)alamin => Cobamide coenzyme. ATP + Cob(I)alamin <=> Triphosphate + Cobamide coenzyme (R01492, EC 2.5.1.17). Catalysed by cob(I)alamin adenosyltransferase: C0099_06890.
* Biopterin => Tetrahydrobiopterin. Tetrahydrobiopterin + 2 NADP+ <=> Biopterin + 2 NADPH + 2 H+ (R01812, EC 1.5.1.33). Catalysed by pteridine reductase: C0099_13885.
* L-Cysteine => [Enzyme]-S-sulfanylcysteine. [Enzyme]-cysteine + L-Cysteine <=> [Enzyme]-S-sulfanylcysteine + L-Alanine (R07460, EC 2.8.1.7). Catalysed by cysteine desulfurase: C0099_07830, C0099_07835.
* Biopterin => 7,8-Dihydrobiopterin. 7,8-Dihydrobiopterin + NADP+ <=> Biopterin + NADPH + H+ (R12644, EC 1.5.1.33). Catalysed by pteridine reductase: C0099_13885.
* 7,8-Dihydrobiopterin => Tetrahydrobiopterin. Tetrahydrobiopterin + NADP+ <=> 7,8-Dihydrobiopterin + NADPH + H+ (R11765, EC 1.5.1.3, 1.5.1.33). Catalysed by dihydrofolate reductase: C0099_04615; pteridine reductase: C0099_13885.
* THF-polyglutamate <=> THF-polyglutamate. ATP + THF-polyglutamate(n) + L-Glutamate <=> ADP + Orthophosphate + THF-polyglutamate(n+1) (R04241, EC 6.3.2.17). Catalysed by dihydrofolate synthase / folylpolyglutamate synthase: C0099_07215.

Other genes on the map:
* C0099_08595: hypothetical protein [K24843]

Modules complete in this genome:
* Tetrahydrofolate biosynthesis, GTP => THF (M00126)
* Adenine ribonucleotide biosynthesis, IMP => ADP,ATP (M00049)
* Pyrimidine ribonucleotide biosynthesis, UMP => UDP/UTP,CDP/CTP (M00052)
* NAD biosynthesis, aspartate => quinolinate => NAD (M00115)
* Ubiquinone biosynthesis, prokaryotes, chorismate (+ polyprenyl-PP) => ubiquinol (M00117)
* Glutathione biosynthesis, glutamate => glutathione (M00118)
* Coenzyme A biosynthesis, pantothenate => CoA (M00120)
* Heme biosynthesis, plants and bacteria, glutamate => heme (M00121)
* Biotin biosynthesis, pimeloyl-ACP/CoA => biotin (M00123)
* Pimeloyl-ACP biosynthesis, BioC-BioH pathway, malonyl-ACP => pimeloyl-ACP (M00572)
* Lipoic acid biosynthesis, plants and bacteria, octanoyl-ACP => dihydrolipoyl-E2/H (M00881)
* Molybdenum cofactor biosynthesis, GTP => molybdenum cofactor (M00880)
* Ubiquinone biosynthesis, O2-independent, prokaryotes, chorismate (+ polyprenyl-PP) => ubiquinol (M00989)
